One subsystem of ARA (lmarmiesse/TIMViz), a genome-scale metabolic model of Arabidopsis thaliana: 4 reactions and 123 genes.

reaction | equation | compartment | EC | gene rule | PMID
TRIACYLGLYCEROL-LIPASE-RXN | H2O + Triacylglycerols → H+ + Diacylglycerides + Carboxylates | cytosol | 3.1.1.3 | AT1G20132 or AT1G33811 or AT2G19060 or AT5G08460 or AT2G24560 or AT5G37690 or CDEF1 or AT3G43550 or AT1G59406 or AT2G04570 or AT1G20130 or AT5G41890 or AT1G56630 or AT1G71691 or AT1G73610 or AT2G03980 or AT1G29660 or AT1G74460 or AT5G18630 or AT2G30310 or AT3G53100 or AT5G45960 or AT1G59030 or GLIP7 or EXL6 or AT1G18460 or AT4G28780 or MPL1 or LTL1 or AT1G06990 or AT5G03810 or AT5G18640 or AT4G10950 or AT5G33370 or AT4G26790 or AT5G22810 or AT2G40250 or AT1G20135 or SDP1-LIKE or AT1G29670 or AT2G42990 or AT5G03820 or GLIP4 or GLIP6 or AT3G50400 or AT5G45950 or AT2G23540 or AT1G20120 or AT4G16230 or TLL1 or GLIP5 or AT1G10740 or AT2G04020 or AT3G14820 or AT3G14360 or AT1G75880 or AT5G42930 or AT5G63170 or AT1G75900 or AT2G31540 or AT1G71250 or AT2G30220 or AT2G19050 or AT1G23330 or AT5G45670 or AT5G67050 or AT1G23500 or AT3G16370 or AT2G19010 or RXF26 or AT5G55050 or EXL4 or AT5G42170 or GQT-2812 or GQT-2811 or GQT-2746 or GQT-2628 or GQT-2526 or GQT-2409 or GQT-2408 or GQT-2407 or GQT-2406 or GQT-2308 or GQT-2222 or GQT-2126 or GQT-2032 or GQT-2019 or GQT-2018 or GQT-1667 or GQT-1617 or GQT-1612 or GQT-1538 or GQT-1351 or GQT-1350 or GQT-1340 or GQT-1018 or GQT-890 or GQT-889 or GQT-888 or GQT-311 or GQT-83 or PLA-I{beta]2 or LIP1 or SDP1 or AT2G31690 or AT2G30550 or AT1G51440 or DGL or PLA-I{gamma}1 | -
RXN-1602 | H2O + Diacylglycerides → a 2-monoglyceride + Fatty-Acids | cytosol | - | - | -
RXN-1603 | a 2-monoglyceride → a 1-monoglyceride | cytosol | - | - | -
3.1.1.23-RXN | H2O + a 1-monoglyceride → H+ + glycerol + Fatty-Acids | cytosol | 3.1.1.23 | AT1G18360 or AT2G47630 or AT1G77420 or AT5G16120 or AT1G11090 or AT2G39400 or AT5G11650 or AT2G39410 or AT1G73480 or GQT-2127 or GQT-1882 or GQT-1283 or GQT-389 or GQT-298 | -

Subsystem: triacylglycerol degradation